One subsystem of Path2Models BMID000000140844, a genome-scale metabolic model of Owenweeksia hongkongensis (strain DSM 17368 / JCM 12287 / NRRL B-23963): 7 reactions and 8 genes.
The model assigns no subsystems; reactions are grouped by the KEGG pathway of their KEGG reaction, so a group may be only a fragment of its pathway. Arrows are two-way because the pipeline did not curate directions.

- L-cysteine zwitterion + [Enzyme]-cysteine <=> L-alanine zwitterion + [Enzyme]-S-sulfanylcysteine in the intracellular. L-cysteine:[ThiI] sulfurtransferase (EC 2.8.1.7), encoded by Oweho_1205 or Oweho_2651. KEGG R07460.
- H(+) + 2-Methyl-4-amino-5-hydroxymethylpyrimidine diphosphate + 4-methyl-5-(2-phosphonatooxyethyl)thiazole(2-) <=> diphosphate(3-) + thiamine(1+) monophosphate(2-) in the intracellular. 2-methyl-4-amino-5-hydroxymethylpyrimidine-diphosphate:4-methyl-5-(2-phosphoethyl)-thiazole 2-methyl-4-aminopyridine-5-methenyltransferase (EC 2.5.1.3), encoded by Oweho_3282 or MetaCyc_GHWV_3281_MONOMER. KEGG R03223.
- ATP + thiamine(1+) monophosphate(2-) <=> ADP + Thiamine diphosphate in the intracellular. ATP:thiamin-phosphate phosphotransferase (EC 2.7.4.16), encoded by Oweho_2658 or MetaCyc_GHWV_2657_MONOMER. KEGG R00617.
- H2O + Thiamine diphosphate <=> H(+) + thiamine(1+) monophosphate(2-) + phosphate in the intracellular. Thiamin diphosphate phosphohydrolase (EC 3.6.1.15), encoded by Oweho_2658. KEGG R00615.
- H(+) + pyruvate + D-glyceraldehyde 3-phosphate <=> CO(2) + 1-deoxy-D-xylulose 5-phosphate(2-) in the intracellular. 1-Deoxy-D-xylulose-5-phosphate pyruvate-lyase (carboxylating) (EC 2.2.1.7), encoded by Oweho_2199 or MetaCyc_GHWV_2198_MONOMER. KEGG R05636.
- 2-(2-carboxy-4-methylthiazol-5-yl)ethyl phosphate <=> (R,Z)- 2-(2-carboxy-4-methylthiazol-5(2H)-ylidene)ethyl phosphate in the intracellular. 2-(2-carboxy-4-methylthiazol-5-yl)ethyl phosphate isomerase (EC 5.3.99.10), no gene assigned. KEGG R09977.
- H(+) + ADP + 4-methyl-5-(2-phosphonatooxyethyl)thiazole(2-) <=> ATP + 5-(2-hydroxyethyl)-4-methylthiazole in the intracellular. ATP:4-methyl-5-(2-hydroxyethyl)-thiazole 2-phosphotransferase (EC 2.7.1.50), no gene assigned. KEGG R04448.

Genes: Oweho_2658, MetaCyc_GHWV_2657_MONOMER, Oweho_1205, Oweho_2651, Oweho_3282, MetaCyc_GHWV_3281_MONOMER, Oweho_2199, MetaCyc_GHWV_2198_MONOMER

Subsystem: Thiamine metabolism